One subsystem of AGORA2 Bacillus cereus HuB2 9, a genome-scale metabolic model of Bacillus cereus HuB2 9, version 2.01: 10 reactions and 26 genes.

1. 2,3-diaminopropanoate ammonia-lyase
   2,3-diaminopropionate + Water <=> 2 Ammonium + Pyruvate  (cytosol)
   Genes: WP_000634738.1

2. B-alanine-pyruvate aminotransferase, EC 2.6.1.18
   beta-alanine + Pyruvate <=> L-alanine + 3-oxopropanoate  (cytosol)
   Genes: WP_002040014.1 or WP_000648378.1
   MetaNetX MNXR738

3. N-(D-1-carboxyethyl)-beta-alanine:NAD+ oxidoreductase(beta-alanine-forming)
   beta-Alanopine + Water + Nicotinamide adenine dinucleotide <=> beta-alanine + proton + Nicotinamide adenine dinucleotide - reduced + Pyruvate  (cytosol)
   Genes: WP_000637202.1 or IGI_RS23740 or IGI_RS27085 or IGI_RS16205

4. N-Acetyl-beta-alanine amidohydrolase
   Water + N-Acetyl-beta-alanine <=> Acetate + beta-alanine  (cytosol)
   Genes: WP_002104715.1 or IGI_RS07365

5. 3-Hydroxyisobutyryl-Coenzyme A Hydrolase, EC 3.1.2.4
   3-hydroxypropanoyl-CoA(4-) + Water => 3-hydroxypropionate + Coenzyme A + proton  (cytosol)
   Genes: IGI_RS15715 or WP_000138562.1
   MetaNetX MNXR160

6. Aminobutyraldehyde Dehydrogenase, EC 1.2.1.-, 1.2.1.19, 1.2.1.3
   4-Aminobutanal + Water + Nicotinamide adenine dinucleotide => 4-Aminobutanoate + 2 proton + Nicotinamide adenine dinucleotide - reduced  (cytosol)
   Genes: (IGI_RS22360 or WP_000227308.1 or WP_000028365.1 or IGI_RS10040 or IGI_RS20855 or WP_000716471.1) or (IGI_RS08675 or IGI_RS15320 or WP_000414844.1 or WP_000039420.1)
   Rhea 19108; KEGG R02549; MetaNetX MNXR95191

7. 4-Aminobutyraldehyde:nad[c]+ oxidoreductase, EC 1.2.1.3
   4-Aminobutanal + Water + Nicotinamide adenine dinucleotide phosphate <=> 4-Aminobutanoate + 2 proton + Nicotinamide adenine dinucleotide phosphate - reduced  (cytosol)
   Genes: WP_000028365.1 or WP_000227308.1 or IGI_RS22360 or WP_000716471.1 or IGI_RS20855 or IGI_RS10040
   MetaNetX MNXR14923

8. Aspartate 1-Decarboxylase, EC 4.1.1.11, 4.1.1.15
   L-aspartate + proton => beta-alanine + Carbon dioxide  (cytosol)
   Genes: 1053209.3.3959.peg
   Rhea 19500; KEGG R00489; MetaNetX MNXR96077

9. beta-Alanyl-CoA cmmonia-lyase
   beta-Alanyl-CoA <=> proton + Ammonium + acryloyl-CoA(4-)  (cytosol)
   Genes: WP_000813956.1 or IGI_RS04535 or IGI_RS10065 or WP_000041284.1

10. Beta-Aminopropion Aldehyde:NAD+ Oxidoreductase
   beta-Aminopropion aldehyde + Water + Nicotinamide adenine dinucleotide => beta-alanine + 2 proton + Nicotinamide adenine dinucleotide - reduced  (cytosol)
   Genes: IGI_RS20855 or IGI_RS10040 or WP_000716471.1 or IGI_RS22360 or WP_000028365.1 or WP_000227308.1
   MetaNetX MNXR95891

Genes: WP_000634738.1, IGI_RS15715, WP_000138562.1, IGI_RS22360, WP_000227308.1, WP_000028365.1, IGI_RS10040, IGI_RS20855, WP_000716471.1, IGI_RS08675, IGI_RS15320, WP_000414844.1, WP_000039420.1, WP_002040014.1, WP_000648378.1, 1053209.3.3959.peg, WP_000813956.1, IGI_RS04535, IGI_RS10065, WP_000041284.1, WP_000637202.1, IGI_RS23740, IGI_RS27085, IGI_RS16205, WP_002104715.1, IGI_RS07365

Subsystem: Beta-alanine metabolism